Purine catabolism in Enterococcus faecalis Com 6
Subsystem of AGORA2 Enterococcus faecalis Com 6, a genome-scale metabolic model of Enterococcus faecalis Com 6, version 2.01. It holds 11 reactions and 11 genes.

1. 5aizc decarboxylase, EC 4.1.1.21
   5-amino-1-(5-phospho-D-ribosyl)imidazole-4-carboxylate + proton -> 5-amino-1-(5-phospho-D-ribosyl)imidazole + Carbon dioxide  (cytosol)
   Genes: ((UE7_RS11035 or UE7_RS12955) and UE7_RS11040) or (UE7_RS12955 or UE7_RS11035) or UE7_RS11040

2. Adenosine Deaminase, EC 3.5.4.4
   Adenosine + Water + proton -> Inosine + Ammonium  (cytosol)
   Genes: UE7_RS03990

3. Purine-Nucleoside Phosphorylase (Inosine), EC 2.4.2.1, 2.4.2.15
   Inosine + hydrogenphosphate <-> Hypoxanthine + alpha-D-Ribose 1-phosphate  (cytosol)
   Genes: UE7_RS04075 or UE7_RS04080

4. Purine-Nucleoside Phosphorylase (Deoxyinosine), EC 2.4.2.1, 2.4.2.4
   Deoxyinosine + hydrogenphosphate <-> 2-Deoxy-D-ribose 1-phosphate + Hypoxanthine  (cytosol)
   Genes: UE7_RS04080 or UE7_RS04075

5. Purine-Nucleoside Phosphorylase (Deoxyadenosine), EC 2.4.2.1
   2-deoxyadenosine + hydrogenphosphate <-> 2-Deoxy-D-ribose 1-phosphate + Adenine  (cytosol)
   Genes: UE7_RS04080 or UE7_RS04075

6. Purine-Nucleoside Phosphorylase (Deoxyguanosine), EC 2.4.2.1, 2.4.2.4
   Deoxyguanosine + hydrogenphosphate <-> 2-Deoxy-D-ribose 1-phosphate + Guanine  (cytosol)
   Genes: UE7_RS04075 or UE7_RS04080

7. Purine-Nucleoside Phosphorylase (Guanosine), EC 2.4.2.1, 2.4.2.15
   Guanosine + hydrogenphosphate <-> Guanine + alpha-D-Ribose 1-phosphate  (cytosol)
   Genes: UE7_RS04075 or UE7_RS04080

8. adenosine hydrolase, EC 3.2.2.8
   Adenosine + Water -> Adenine + D-ribose  (cytosol)
   Genes: UE7_RS11320

9. allantoinase, EC 3.5.2.5
   Allantoin + Water -> allantoate + proton  (cytosol)
   Genes: UE7_RS15410

10. xanthine phosphoribosyltransferase, EC 2.4.2.22, 2.4.2.8
   5-Phospho-alpha-D-ribose 1-diphosphate + Xanthine -> Diphosphate + Xanthosine 5-phosphate  (cytosol)
   Genes: UE7_RS04435 or UE7_RS12970

11. Xanthine:NAD+ Oxidoreductase, EC 1.17.1.4
   Water + Nicotinamide adenine dinucleotide + Xanthine -> proton + Nicotinamide adenine dinucleotide - reduced + Urate  (cytosol)
   Genes: unknown gene and UE7_RS13720 and UE7_RS13720